Model Exported from COBRA Toolbox (Ampholyt/ppa-yli-comparison): Glyoxylate and dicarboxylate metabolism
Organism: Yarrowia lipolytica CLIB122
12 reactions and 17 genes.

1. catalase
   2 hydrogen peroxide => 2 H2O + oxygen  (cytoplasm)
   Genes: YALI0E34265g or YALI0E34749g or YALI0F30987g

2. catalase
   2 hydrogen peroxide => oxygen + 2 H2O  (cytoplasm)
   Genes: YALI0E34265g or YALI0E34749g or YALI0F30987g

3. cis-aconitate(3-) to isocitrate
   H2O + cis-aconitate <=> isocitrate  (cytoplasm)
   Genes: YALI0D09361g or YALI0E14949g

4. glycine cleavage system
   NAD + THF + L-glycine => H+_p+1 + NADH + carbon dioxide + 5,10-methylenetetrahydrofolate + ammonium  (cytoplasm)
   Genes: YALI0E00242g and YALI0F02849g and YALI0D20768g and YALI0A09856g

5. malate dehydrogenase
   NAD + (S)-malate <=> H+_p+1 + NADH + oxaloacetate  (cytoplasm)
   Genes: YALI0D16753g or YALI0E14190g

6. citrate synthase
   H2O + acetyl-CoA + oxaloacetate => H+_p+1 + coenzyme A + citrate  (cytoplasm)
   Genes: YALI0E00638g or YALI0E02684g

7. isocitrate lyase
   isocitrate => glyoxylate + succinate  (cytoplasm)
   Genes: YALI0C16885g or YALI0F31999g

8. malate synthase
   H2O + acetyl-CoA + glyoxylate => H+_p+1 + coenzyme A + (S)-malate  (cytoplasm)
   Genes: YALI0D19140g or YALI0E15708g

9. malate dehydrogenase, cytoplasmic
   NAD + (S)-malate <=> H+_p+1 + NADH + oxaloacetate  (cytoplasm)
   Genes: YALI0E14190g

10. malate synthase
   acetyl-CoA + H2O + glyoxylate => H+_p+1 + coenzyme A + (S)-malate  (cytoplasm)
   Genes: YALI0D19140g or YALI0E15708g

11. malate dehydrogenase, peroxisomal
   NAD + (S)-malate <=> H+_p+1 + NADH + oxaloacetate  (cytoplasm)
   Genes: YALI0D16753g or YALI0E14190g

12. citrate synthase, peroxisomal
   acetyl-CoA + oxaloacetate + H2O => H+_p+1 + coenzyme A + citrate  (cytoplasm)
   Genes: YALI0E00638g or YALI0E02684g